Gut microbiome atlas model msp_0101: Reactions with no subsystem (part 1 of 3)
Organism: Bacteroides sp. CAG:875 & sp. 2789STDY5834845 (metagenomic species pangenome msp_0101)
551 reactions.

1. Ferrocytochrome-c:hydrogen-peroxide oxidoreductase, EC 1.11.1.5
   H2O2 + 2 H+ + 2 Cytochrome c2+ => 2 H2O + 2 Cytochrome c3+  (cytosol)

2. 4-(4-Deoxy-beta-D-gluc-4-enuronosyl)-D-galacturonate lyase, EC 4.2.2.6
   4-(4-Deoxy-beta-D-gluc-4-enuronosyl)-D-galacturonate => 2 5-Dehydro-4-deoxy-D-glucuronate  (cytosol)

3. CoA:NAD+ oxidoreductase, EC 1.8.1.14
   NADH + H+ + CoA-disulfide => NAD + 2 CoA  (cytosol)

4. Triphosphate phosphohydrolase, EC 3.6.1.25, 3.6.1.1
   Phosphate + PPi => H2O + Triphosphate  (cytosol)

5. ATP:polyphosphate phosphotransferase, EC 2.7.4.1
   ADP + H+ + Triphosphate => ATP + PPi  (cytosol)

6. adenylate kinase (Inorganic triphosphate), EC 2.7.4.3
   AMP + H+ + Triphosphate <=> ADP + PPi  (cytosol)

7. Adenosine 3',5'-bisphosphate 3'(2')-phosphohydrolase, EC 3.1.3.7
   H2O + Adenosine 3-5-bisphosphate => Phosphate + AMP + H+  (cytosol)

8. S-Adenosyl-L-homocysteine aminohydrolase, EC 3.5.4.28
   NH3 + S-Inosyl-L-homocysteine => H2O + S-Adenosyl-homocysteine + H+  (cytosol)

9. S-Adenosyl-L-methionine:uroporphyrin-III C-methyltransferase, EC 2.1.1.107
   2 S-Adenosyl-L-methionine + 2 H+ + Uroporphyrin III <=> 2 S-Adenosyl-homocysteine + Sirohydrochlorin  (cytosol)

10. uroporphyrinogen methyltransferase, EC 2.1.1.107
   2 S-Adenosyl-L-methionine + UroporphyrinogenIII <=> 2 S-Adenosyl-homocysteine + 4 H+ + Sirohydrochlorin  (cytosol)

11. sirohydrochlorin ferrochelatase
   Fe2+ + Sirohydrochlorin <=> 2 H+ + Siroheme  (cytosol)

12. Biomass_Bacteria
   54.613 H2O + 59.98 ATP + 0.001787 NAD + 4.5e-05 NADH + 0.000335 NADPH + 0.000112 NADP + 0.000168 CoA + 0.01128 NH3 + 0.000223 FAD + 0.000223 Pyridoxal phosphate + 0.000223 S-Adenosyl-L-methionine + 0.000279 Acetyl-CoA + 0.2557 L-Glutamate + 0.000223 Heme + 0.003008 Mn2+ + 0.5953 Glycine + 0.003008 Zn2+ + 0.4991 L-Alanine + 0.2091 GTP + 0.3334 L-Lysine + 0.2342 L-Aspartate + 0.000223 GSH + 0.00376 Sulfate + 0.2874 L-Arginine + 0.1298 CTP + 0.2557 L-Glutamine + 0.2097 L-Serine + 0.000223 TPP + 0.003008 Cu2+ + 0.1493 L-Methionine + 0.1401 UTP + 0.004512 Ca2+ + 0.05523 L-Tryptophan + 0.18 L-Phenylalanine + 0.134 L-Tyrosine + 3.1e-05 Malonyl-CoA + 9.8e-05 Succinyl-CoA + 0.08899 L-Cysteine + 0.000223 Tetrahydrofolate + 0.004512 Cl- + 0.4378 L-Leucine + 0.02481 dATP + 0.03327 Putrescine + 0.0921 L-Histidine + 0.000223 5-10-Methylenetetrahydrofolate + 0.2148 L-Proline + 0.2342 L-Asparagine + 0.003008 Co2+ + 0.4119 L-Valine + 0.2465 L-Threonine + 0.000223 10-Formyltetrahydrofolate + 0.000223 Chorismate + 0.000223 Riboflavin + 0.02561 dGTP + 0.007519 Mg + 0.006744 Spermidine + 0.2823 L-Isoleucine + 0.000223 5-Methyltetrahydrofolate + 0.02561 dCTP + 0.02481 TTP + 0.000223 Siroheme + 5.5e-05 Bactoprenyl diphosphate + 0.006767 Fe2+ + 0.006767 fe3 + 0.001345 two linked disacharide tripeptide murein units (uncrosslinked, middle of chain) + 0.000605 two disacharide linked murein units, tripeptide crosslinked tetrapeptide (A2pm->D-ala) (middle of chain) + 0.005381 two linked disacharide tetrapeptide murein units (uncrosslinked, middle of chain) + 0.005448 two disacharide linked murein units, tetrapeptide corsslinked tetrapeptide (A2pm->D-ala) (middle of chain) + 0.000673 three disacharide linked murein units (tetrapeptide crosslinked tetrapeptide (A2pm->D-ala) & tetrapeptide corsslinked tetrapeptide (A2pm->D-ala)) (middle of chain) => 59.81 ADP + 58.8062 Phosphate + 0.7498 PPi + 59.81 H+ + Biomass  (cytosol)

13. Acetamide amidohydrolase, EC 3.5.1.4
   H2O + Acetamide => NH3 + Acetate  (cytosol)

14. Acyl-CoA:acetate CoA-transferase, EC 2.8.3.8
   Acetate + Acyl-CoA <=> Acetyl-CoA + Alkanate  (cytosol)

15. Acetyl-CoA:maltose O-acetyltransferase, EC 2.3.1.79
   Acetyl-CoA + Maltose => CoA + Acetyl-maltose  (cytosol)

16. Acetyl-CoA:kanamycin-B N6'-acetyltransferase, EC 2.3.1.82
   Acetyl-CoA + Bekanamycin => CoA + H+ + N6'-Acetylkanamycin-B  (cytosol)

17. Acetyl-CoA:chloramphenicol O3-acetyltransferase, EC 2.3.1.28
   Acetyl-CoA + Chloramphenicol => CoA + Chloramphenicol 3-acetate  (cytosol)

18. Acyl-CoA:beta-D-galactoside 6-acetyltransferase, EC 2.3.1.18
   Acetyl-CoA + beta-D-Galactoside => CoA + 6-Acetyl-beta-D-galactoside  (cytosol)

19. Acetyl-CoA:carbon-dioxide ligase (ADP-forming), EC 6.4.1.2
   Acetyl-CoA + Carboxybiotin-carboxyl-carrier protein => Malonyl-CoA + Holo-[carboxylase]  (cytosol)

20. biotin-carboxyl-carrier-protein:carbon-dioxide ligase (ADP-forming), EC 6.3.4.14
   ATP + H2CO3 + Holo-[carboxylase] <=> ADP + Phosphate + H+ + Carboxybiotin-carboxyl-carrier protein  (cytosol)

21. Acetyl-CoA:heparan-alpha-D-glucosaminide N-acetyltransferase, EC 2.3.1.78
   Acetyl-CoA + Heparan sulfate alpha-D-glucosaminide <=> CoA + Heparan sulfate N-acetyl-alpha-D-glucosaminide  (cytosol)

22. D-glucose O-acetyltransferase, EC 2.3.1.79
   Acetyl-CoA + D-Glucose => CoA + 6-Acetyl-D-glucose  (cytosol)

23. Acetyl-CoA:hexanoate-CoA transferase, EC 2.8.3.8
   Acetyl-CoA + Hexanoate <=> Acetate + Hexanoyl-CoA  (cytosol)

24. Spermidine acetyltransferase (N8), EC 2.3.1.57
   Acetyl-CoA + Spermidine => CoA + H+ + N8-Acetylspermidine  (cytosol)

25. Spermidine acetyltransferase (spermine), EC 2.3.1.57
   2 Acetyl-CoA + Spermine => 2 CoA + 2 H+ + N1,N12-Diacetylspermine  (cytosol)

26. acetyl-CoA:phosphinothricin N-acetyltransferase, EC 2.3.1.183
   Acetyl-CoA + Phosphinothricin <=> CoA + N-Acetylphinothricin  (cytosol)

27. Acetyl-CoA:glycine C-acetyltransferase, EC 2.3.1.29
   CoA + 2-Amino-acetoacetate => Acetyl-CoA + Glycine  (cytosol)

28. Glycodeoxycholate amidohydrolase, EC 3.5.1.24
   H2O + Glycodeoxycholate <=> Glycine + Deoxycholate  (cytosol)

29. glycine-cleavage complex (lipoamide), mitochondrial, EC 1.4.4.2
   Glycine + H+ + Lipoamide <=> CO2 + S-aminomethyldihydrolipoamide  (cytosol)

30. glycine-cleavage system (lipoamide) irreversible, mitochondrial, EC 2.1.2.10
   Tetrahydrofolate + S-aminomethyldihydrolipoamide <=> NH3 + 5-10-Methylenetetrahydrofolate + Dihydrolipoamide  (cytosol)

31. 5-Methyltetrahyfrofolate:(acceptor) oxidoreductase, EC 1.5.1.20, 1.7.99.5
   5-10-Methylenetetrahydrofolate + FADH2 <=> FAD + 5-Methyltetrahydrofolate  (cytosol)

32. TMDSf, EC 2.1.1.45
   5-10-Methylenetetrahydrofolate + dUMP + FMNH2 <=> FMN + Tetrahydrofolate + dTMP  (cytosol)

33. PDH2, EC 1.2.7.1
   CoA + Pyruvate + FMN + H+ => CO2 + Acetyl-CoA + FMNH2  (cytosol)

34. 5,6,7,8-Tetrahydrofolate:NAD+ oxidoreductase, EC 1.5.1.3
   NAD + Tetrahydrofolate => NADH + 3 H+ + Folate  (cytosol)

35. 5,6,7,8-Tetrahydrofolate:NADP+ oxidoreductase, EC 1.5.1.3
   NADP + Tetrahydrofolate => NADPH + 3 H+ + Folate  (cytosol)

36. Dihydrolipoamide:NAD+ oxidoreductase, EC 1.8.1.4
   NAD + Dihydrolipoamide <=> NADH + H+ + Lipoamide  (cytosol)

37. thiazole phosphate synthesis (xylulose 5-phosphate), yeast-specific
   Glycine + H+ + L-Cysteine + D-Xylulose5-phosphate + O-Acetyl-L-homoserine => 3 H2O + CO2 + NH3 + Pyruvate + Acetate + GABA + 4-Methyl-5--2-phosphoethyl-thiazole  (cytosol)

38. Cystathionine L-homocysteine-lyase (deaminating), EC 4.4.1.8
   H2O + Cystathionine <=> NH3 + Pyruvate + Homocysteine  (cytosol)

39. 2-Acetolactate pyruvate-lyase (carboxylating), EC 2.2.1.6
   TPP + ALCTT <=> Pyruvate + 2-Hydroxyethyl-ThPP  (cytosol)

40. rxn05938, EC 1.2.7.1
   CoA + Pyruvate + Oxidizedferredoxin => CO2 + Acetyl-CoA + H+ + Reducedferredoxin  (cytosol)

41. L-Glutamate:ferredoxin oxidoreductase (transaminating), EC 1.4.7.1
   2 L-Glutamate + Oxidizedferredoxin <=> 2-Oxoglutarate + L-Glutamine + 2 H+ + Reducedferredoxin  (cytosol)

42. 4-Hydroxy-L-glutamate:2-oxoglutarate aminotransferase, EC 2.6.1.23, 2.6.1.1
   2-Oxoglutarate + 4-Hydroxy-L-glutamate <=> L-Glutamate + 4-Hydroxy-2-oxoglutarate  (cytosol)

43. 10-Formyltetrahydrofolate:L-glutamate ligase (ADP-forming), EC 6.3.2.12, 6.3.2.17
   ATP + L-Glutamate + 10-Formyltetrahydrofolate => ADP + Phosphate + H+ + 10-Formyl-THF-L-glutamate  (cytosol)

44. 10-Formyltetrahydrofolyl L-glutamate:L-glutamate gamma-ligase, EC 6.3.2.17
   ATP + L-Glutamate + 10-Formyl-THF-L-glutamate => ADP + Phosphate + H+ + 10-Formyl-THF-polyglutamate  (cytosol)

45. D-Lysine:2-oxoglutarate aminotransferase, EC 2.6.1.21
   2-Oxoglutarate + D-Lysine <=> L-Glutamate + 2-Oxo-6-aminocaproate  (cytosol)

46. Oxalosuccinate:NADP+ oxidoreductase (decarboxylating), EC 1.1.1.42
   NADPH + CO2 + 2-Oxoglutarate => NADP + 2 H+ + Oxalosuccinate  (cytosol)

47. 2-oxoglutarate synthase (rev), EC 1.2.7.3
   CO2 + H+ + Succinyl-CoA + Reducedferredoxin <=> CoA + 2-Oxoglutarate + Oxidizedferredoxin  (cytosol)

48. rxn11732, EC 1.1.1.95
   NADH + 2-Oxoglutarate + H+ => NAD + 2-Hydroxyglutarate  (cytosol)

49. rxn11735, EC 6.4.1.7
   ATP + 2-Oxoglutarate + H2CO3 => ADP + Phosphate + H+ + Oxalosuccinate  (cytosol)

50. Reduced ferredoxin:H+ oxidoreductase, EC 1.12.7.2
   2 Oxidizedferredoxin + H2 => 2 H+ + 2 Reducedferredoxin  (cytosol)

51. 2-oxobutanoate:ferredoxin 2-oxidoreductase (CoA-propionylating), EC 1.2.7.1, 1.2.7.2
   CoA + 2-Oxobutyrate + Oxidizedferredoxin <=> CO2 + H+ + Propionyl-CoA + Reducedferredoxin  (cytosol)

52. 3-(indol-3-yl)pyruvate:ferredoxin oxidoreductase, EC 1.2.7.8
   CO2 + H+ + S-2-(Indol-3-yl)acetyl-CoA + Reducedferredoxin => CoA + Indolepyruvate + Oxidizedferredoxin  (cytosol)

53. 4-oxalcitromalate aldolase, EC 4.1.3.17
   4-oxalcitromalate <=> Pyruvate + Oxaloacetate  (cytosol)

54. rxn90004, EC 2.7.1.40
   Pyruvate + dCTP <=> Phosphoenolpyruvate + dCDP  (cytosol)

55. CTP:pyruvate O2-phosphotransferase, EC 2.7.1.40
   Phosphoenolpyruvate + CDP => Pyruvate + CTP  (cytosol)

56. rxn90005, EC 2.7.1.40
   Pyruvate + TTP <=> Phosphoenolpyruvate + dTDP  (cytosol)

57. UTP:pyruvate O2-phosphotransferase, EC 2.7.1.40
   UDP + Phosphoenolpyruvate => Pyruvate + UTP  (cytosol)

58. UTP:D-fructose-6-phosphate 1-phosphotransferase, EC 2.7.1.11
   UTP + D-fructose-6-phosphate => UDP + D-fructose-1,6-bisphosphate  (cytosol)

59. UTP:1-phospho-alpha-D-glucuronate uridylyltransferase, EC 2.7.7.44
   UTP + D-Glucuronate 1-phosphate <=> PPi + UDPglucuronate  (cytosol)

60. UDP-D-glucuronate pyrophosphohydrolase (periplasm), EC 3.6.1.45
   H2O + UDPglucuronate => UMP + D-Glucuronate 1-phosphate  (cytosol)

61. UDPMurAc(oyl-L-Ala-D-gamma-Glu-L-Lys-D-Ala-D-Ala):undecaprenyl-, EC 2.7.8.13
   Undecaprenylphosphate + UDP-N-acetylmuramoyl-L-alanyl-D-glutamyl-L-lysyl-D-alanyl-D-alanine <=> UMP + N-acetylmuramoyl-L-alanyl-D-glutamyl-L-lysyl-D-alanyl-D-alanine-diphosphoundecaprenol  (cytosol)

62. UDP-N-acetylglucosamine-N-acetylmuramyl-(pentapeptide)pyrophosphoryl-undecaprenol N-acetylglucosamine transferase, EC 2.4.1.227
   UDP-N-acetylglucosamine + N-acetylmuramoyl-L-alanyl-D-glutamyl-L-lysyl-D-alanyl-D-alanine-diphosphoundecaprenol <=> UDP + Undecaprenyl-diphospho-N-acetylmuramoyl-(N-acetylglucosamine)-L-alanyl-D-glutamyl-L-lysyl-D-alanyl-D-alanine  (cytosol)

63. Undecaprenyl-diphospho-N-acetylmuramoyl-(N-acetylglucosamine)-, EC 6.3.1.2
   ATP + NH3 + Undecaprenyl-diphospho-N-acetylmuramoyl-(N-acetylglucosamine)-L-alanyl-D-glutamyl-L-lysyl-D-alanyl-D-alanine => ADP + Phosphate + H+ + Undecaprenyl-diphospho-N-acetylmuramoyl-(N-acetylglucosamine)-L-alanyl-D-glutaminyl-L-lysyl-D-alanyl-D-alanine  (cytosol)

64. UTP:Sedoheptulose 7-phosphate 1-phosphotransferase, EC 2.7.1.11
   UTP + Sedoheptulose7-phosphate => UDP + Sedoheptulose 1,7-bisphosphate  (cytosol)

65. UDP-N-acetylglucosamine diphosphorylase, EC 2.7.7.23
   UTP + N-Acetyl-D-glucosamine1-phosphate <=> PPi + UDP-N-acetyl-D-galactosamine  (cytosol)

66. UDP-N-acetyl-D-galactosamine pyrophosphohydrolase (periplasm), EC 3.6.1.45
   H2O + UDP-N-acetyl-D-galactosamine => UMP + N-Acetyl-D-galactosamine 1-phosphate  (cytosol)

67. N-acetyl-D-galactosamine 1-phosphatase (periplasm), EC 3.1.3.10
   H2O + N-Acetyl-D-galactosamine 1-phosphate => Phosphate + H+ + N-Acetyl-D-chondrosamine  (cytosol)

68. ITP:pyruvate O2-phosphotransferase, EC 2.7.1.40
   Phosphoenolpyruvate + IDP => Pyruvate + ITP  (cytosol)

69. ITP:D-fructose-6-phosphate 1-phosphotransferase, EC 2.7.1.11
   ITP + D-fructose-6-phosphate => IDP + D-fructose-1,6-bisphosphate  (cytosol)

70. adentylate kinase (ITP), EC 2.7.4.3
   AMP + ITP <=> ADP + IDP  (cytosol)

71. ITP:Sedoheptulose 7-phosphate 1-phosphotransferase, EC 2.7.1.11
   ITP + Sedoheptulose7-phosphate => IDP + Sedoheptulose 1,7-bisphosphate  (cytosol)

72. CTP:D-fructose-6-phosphate 1-phosphotransferase, EC 2.7.1.11
   CTP + D-fructose-6-phosphate => CDP + D-fructose-1,6-bisphosphate  (cytosol)

73. CTP:Sedoheptulose 7-phosphate 1-phosphotransferase, EC 2.7.1.11
   CTP + Sedoheptulose7-phosphate => CDP + Sedoheptulose 1,7-bisphosphate  (cytosol)

74. CDP-diacylglycerol synthetase (n-C12:0), EC 2.7.7.41
   CTP + 1,2-didodecanoyl-sn-glycerol 3-phosphate <=> PPi + CDP-1,2-didodecanoylglycerol  (cytosol)

75. Phosphatidylglycerol synthase (n-C12:0), EC 2.7.8.5
   Glycerol-3-phosphate + CDP-1,2-didodecanoylglycerol <=> CMP + Phosphatidylglycerophosphate didodecanoyl  (cytosol)

76. phosphatidylglycerol phosphate phosphatase (n-C14:0), EC 3.1.3.27
   H2O + Phosphatidylglycerophosphate didodecanoyl => Phosphate + H+ + Phosphatidylglycerol didodecanoyl  (cytosol)

77. Phosphatidylserine syntase (n-C12:0), EC 2.7.8.8
   L-Serine + CDP-1,2-didodecanoylglycerol => CMP + H+ + phosphatidylserine didodecanoyl  (cytosol)

78. Phosphatidylserine decarboxylase (n-C12:0), EC 4.1.1.65
   2 H+ + phosphatidylserine didodecanoyl <=> CO2 + phosphatidylethanolamine didodecanoyl  (cytosol)

79. CDP-diacylglycerol synthetase (n-C14:0), EC 2.7.7.41
   CTP + 1,2-ditetradecanoyl-sn-glycerol 3-phosphate <=> PPi + CDP-1,2-ditetradecanoylglycerol  (cytosol)

80. Phosphatidylglycerol synthase (n-C14:0), EC 2.7.8.5
   Glycerol-3-phosphate + CDP-1,2-ditetradecanoylglycerol <=> CMP + Phosphatidylglycerophosphate ditetradecanoyl  (cytosol)

81. phosphatidylglycerol phosphate phosphatase (n-C14:0), EC 3.1.3.27
   H2O + Phosphatidylglycerophosphate ditetradecanoyl => Phosphate + H+ + Phosphatidylglycerol ditetradecanoyl  (cytosol)

82. Phosphatidylserine syntase (n-C14:0), EC 2.7.8.8
   L-Serine + CDP-1,2-ditetradecanoylglycerol => CMP + H+ + phosphatidylserine ditetradecanoyl  (cytosol)

83. Phosphatidylserine decarboxylase (n-C14:0), EC 4.1.1.65
   2 H+ + phosphatidylserine ditetradecanoyl <=> CO2 + phosphatidylethanolamine ditetradecanoyl  (cytosol)

84. CDP-diacylglycerol synthetase (n-C14:1), EC 2.7.7.41
   CTP + 1,2-ditetradec-7-enoyl-sn-glycerol 3-phosphate <=> PPi + CDP-1,2-ditetradec-7-enoylglycerol  (cytosol)

85. Phosphatidylglycerol synthase (n-C14:1), EC 2.7.8.5
   Glycerol-3-phosphate + CDP-1,2-ditetradec-7-enoylglycerol <=> CMP + Phosphatidylglycerophosphate ditetradec-7-enoyl  (cytosol)

86. phosphatidylglycerol phosphate phosphatase (n-C14:1), EC 3.1.3.27
   H2O + Phosphatidylglycerophosphate ditetradec-7-enoyl => Phosphate + H+ + Phosphatidylglycerol ditetradec-7-enoyl  (cytosol)

87. Phosphatidylserine syntase (n-C14:1), EC 2.7.8.8
   L-Serine + CDP-1,2-ditetradec-7-enoylglycerol => CMP + H+ + phosphatidylserine ditetradec-7-enoyl  (cytosol)

88. Phosphatidylserine decarboxylase (n-C14:1), EC 4.1.1.65
   2 H+ + phosphatidylserine ditetradec-7-enoyl <=> CO2 + phosphatidylethanolamine ditetradec-7-enoyl  (cytosol)

89. CDP-diacylglycerol synthetase (n-C16:0), EC 2.7.7.41
   CTP + 1,2-dihexadecanoyl-sn-glycerol 3-phosphate <=> PPi + CDP-1,2-dihexadecanoylglycerol  (cytosol)

90. Phosphatidylglycerol synthase (n-C16:0), EC 2.7.8.5
   Glycerol-3-phosphate + CDP-1,2-dihexadecanoylglycerol => CMP + Phosphatidylglycerophosphate dihexadecanoyl  (cytosol)

91. phosphatidylglycerol phosphate phosphatase (n-C16:0), EC 3.1.3.27
   H2O + Phosphatidylglycerophosphate dihexadecanoyl => Phosphate + H+ + Phosphatidylglycerol dihexadecanoyl  (cytosol)

92. Phosphatidylserine syntase (n-C16:0), EC 2.7.8.8
   L-Serine + CDP-1,2-dihexadecanoylglycerol => CMP + H+ + phosphatidylserine dihexadecanoyl  (cytosol)

93. Phosphatidylserine decarboxylase (n-C16:0), EC 4.1.1.65
   2 H+ + phosphatidylserine dihexadecanoyl <=> CO2 + phosphatidylethanolamine dihexadecanoyl  (cytosol)

94. CDP-diacylglycerol synthetase (n-C16:1), EC 2.7.7.41
   CTP + 1,2-dihexadec-9-enoyl-sn-glycerol 3-phosphate <=> PPi + CDP-1,2-dihexadec-9-enoylglycerol  (cytosol)

95. Phosphatidylglycerol synthase (n-C16:1), EC 2.7.8.5
   Glycerol-3-phosphate + CDP-1,2-dihexadec-9-enoylglycerol <=> CMP + Phosphatidylglycerophosphate dihexadec-9-enoyl  (cytosol)

96. phosphatidylglycerol phosphate phosphatase (n-C16:1), EC 3.1.3.27
   H2O + Phosphatidylglycerophosphate dihexadec-9-enoyl => Phosphate + H+ + Phosphatidylglycerol dihexadec-9-enoyl  (cytosol)

97. Phosphatidylserine syntase (n-C16:1), EC 2.7.8.8
   L-Serine + CDP-1,2-dihexadec-9-enoylglycerol => CMP + H+ + phosphatidylserine dihexadec-9-enoyl  (cytosol)

98. Phosphatidylserine decarboxylase (n-C16:1), EC 4.1.1.65
   2 H+ + phosphatidylserine dihexadec-9-enoyl <=> CO2 + phosphatidylethanolamine dihexadec-9enoyl  (cytosol)

99. CDP-diacylglycerol synthetase (n-C18:0), EC 2.7.7.41
   CTP + 1,2-dioctadecanoyl-sn-glycerol 3-phosphate <=> PPi + CDP-1,2-dioctadecanoylglycerol  (cytosol)

100. Phosphatidylglycerol synthase (n-C18:0), EC 2.7.8.5
   Glycerol-3-phosphate + CDP-1,2-dioctadecanoylglycerol <=> CMP + Phosphatidylglycerophosphate dioctadecanoyl  (cytosol)

101. phosphatidylglycerol phosphate phosphatase (n-C18:0), EC 3.1.3.27
   H2O + Phosphatidylglycerophosphate dioctadecanoyl => Phosphate + H+ + Phosphatidylglycerol dioctadecanoyl  (cytosol)

102. Phosphatidylserine syntase (n-C18:0), EC 2.7.8.8
   L-Serine + CDP-1,2-dioctadecanoylglycerol => CMP + H+ + phosphatidylserine dioctadecanoyl  (cytosol)

103. Phosphatidylserine decarboxylase (n-C18:0), EC 4.1.1.65
   2 H+ + phosphatidylserine dioctadecanoyl <=> CO2 + phosphatidylethanolamine dioctadecanoyl  (cytosol)

104. CDP-diacylglycerol synthetase (n-C18:1), EC 2.7.7.41
   CTP + 1,2-dioctadec-11-enoyl-sn-glycerol 3-phosphate <=> PPi + CDP-1,2-dioctadec-11-enoylglycerol  (cytosol)

105. Phosphatidylglycerol synthase (n-C18:1), EC 2.7.8.5
   Glycerol-3-phosphate + CDP-1,2-dioctadec-11-enoylglycerol <=> CMP + Phosphatidylglycerophosphate dioctadec-11-enoyl  (cytosol)

106. phosphatidylglycerol phosphate phosphatase (n-C18:1), EC 3.1.3.27
   H2O + Phosphatidylglycerophosphate dioctadec-11-enoyl => Phosphate + H+ + Phosphatidylglycerol dioctadec-11-enoyl  (cytosol)

107. Phosphatidylserine syntase (n-C18:1), EC 2.7.8.8
   L-Serine + CDP-1,2-dioctadec-11-enoylglycerol => CMP + H+ + phosphatidylserine dioctadec-11-enoyl  (cytosol)

108. Phosphatidylserine decarboxylase (n-C18:1), EC 4.1.1.65
   2 H+ + phosphatidylserine dioctadec-11-enoyl <=> CO2 + phosphatidylethanolamine dioctadec-11-enoyl  (cytosol)

109. ribonucleoside-triphosphate reductase (CTP) (flavodoxin)
   CTP + flavodoxin (reduced) <=> H2O + dCTP + flavodoxin (oxidized)  (cytosol)

110. flavodoxin reductase (NADPH), EC 1.18.1.2
   NADPH + H+ + flavodoxin (oxidized) <=> NADP + flavodoxin (reduced)  (cytosol)

111. ribonucleoside-triphosphate reductase (ATP) (flavodoxin)
   ATP + flavodoxin (reduced) <=> H2O + dATP + flavodoxin (oxidized)  (cytosol)

112. rxn90003, EC 2.7.2.3
   H+ + dATP + 3-Phosphoglycerate <=> dADP + 1,3-Bisphospho-D-glycerate  (cytosol)

113. rxn90002, EC 2.7.2.3
   H+ + 3-Phosphoglycerate + dGTP <=> 1,3-Bisphospho-D-glycerate + dGDP  (cytosol)

114. mevalonate kinase (ctp), EC 2.7.1.36
   CTP + Mevalonic acid => CDP + 5-phosphomevalonate  (cytosol)

115. phosphopantothenate-cysteine ligase, EC 6.3.2.5
   CTP + L-Cysteine + 4-phosphopantothenate => Phosphate + H+ + CDP + (R)-4'-Phosphopantothenoyl-L-cysteine  (cytosol)

116. isoheptadecanoyl-phosphatidate cytidylyltransferase, EC 2.7.7.41
   CTP + 1,2-diisoheptadecanoyl-sn-glycerol 3-phosphate <=> PPi + CDP-1,2-diisoheptadecanoylglycerol  (cytosol)

117. isoheptadecanoyl-CDPdiacylglycerol-serine O-phosphatidyltransferase, EC 2.7.8.8
   L-Serine + CDP-1,2-diisoheptadecanoylglycerol => CMP + H+ + Diisoheptadecanoylphosphatidylserine  (cytosol)

118. isoheptadecanoyl-CDPdiacylglycerol:sn-glycerol-3-phosphate 3-phosphatidyltransferase, EC 2.7.8.5
   Glycerol-3-phosphate + CDP-1,2-diisoheptadecanoylglycerol => CMP + Diisoheptadecanoylphosphatidylglycerophosphate  (cytosol)

119. isoheptadecanoyl-Phosphatidylglycerophosphate phosphohydrolase, EC 3.1.3.27
   H2O + Diisoheptadecanoylphosphatidylglycerophosphate => Phosphate + H+ + Diisoheptadecanoylphosphatidylglycerol  (cytosol)

120. anteisoheptadecanoyl-phosphatidate cytidylyltransferase, EC 2.7.7.41
   CTP + 1,2-dianteisoheptadecanoyl-sn-glycerol 3-phosphate <=> PPi + CDP-1,2-dianteisoheptadecanoylglycerol  (cytosol)

121. anteisoheptadecanoyl-CDPdiacylglycerol-serine O-phosphatidyltransferase, EC 2.7.8.8
   L-Serine + CDP-1,2-dianteisoheptadecanoylglycerol => CMP + H+ + Dianteisoheptadecanoylphosphatidylserine  (cytosol)

122. anteisoheptadecanoyl-CDPdiacylglycerol:sn-glycerol-3-phosphate 3-phosphatidyltransferase, EC 2.7.8.5
   Glycerol-3-phosphate + CDP-1,2-dianteisoheptadecanoylglycerol => CMP + Dianteisoheptadecanoylphosphatidylglycerophosphate  (cytosol)

123. anteisoheptadecanoyl-Phosphatidylglycerophosphate phosphohydrolase, EC 3.1.3.27
   H2O + Dianteisoheptadecanoylphosphatidylglycerophosphate => Phosphate + H+ + Dianteisoheptadecanoylphosphatidylglycerol  (cytosol)

124. isotetradecanoyl-phosphatidate cytidylyltransferase, EC 2.7.7.41
   CTP + 1,2-diisotetradecanoyl-sn-glycerol 3-phosphate <=> PPi + CDP-1,2-diisotetradecanoylglycerol  (cytosol)

125. isotetradecanoyl-CDPdiacylglycerol-serine O-phosphatidyltransferase, EC 2.7.8.8
   L-Serine + CDP-1,2-diisotetradecanoylglycerol => CMP + H+ + Diisotetradecanoylphosphatidylserine  (cytosol)

126. isotetradecanoyl-CDPdiacylglycerol:sn-glycerol-3-phosphate 3-phosphatidyltransferase, EC 2.7.8.5
   Glycerol-3-phosphate + CDP-1,2-diisotetradecanoylglycerol => CMP + Diisotetradecanoylphosphatidylglycerophosphate  (cytosol)

127. isotetradecanoyl-Phosphatidylglycerophosphate phosphohydrolase, EC 3.1.3.27
   H2O + Diisotetradecanoylphosphatidylglycerophosphate => Phosphate + H+ + Diisotetradecanoylphosphatidylglycerol  (cytosol)

128. isopentadecanoyl-phosphatidate cytidylyltransferase, EC 2.7.7.41
   CTP + 1,2-diisopentadecanoyl-sn-glycerol 3-phosphate <=> PPi + CDP-1,2-diisopentadecanoylglycerol  (cytosol)

129. isopentadecanoyl-CDPdiacylglycerol-serine O-phosphatidyltransferase, EC 2.7.8.8
   L-Serine + CDP-1,2-diisopentadecanoylglycerol => CMP + H+ + Diisopentadecanoylphosphatidylserine  (cytosol)

130. isopentadecanoyl-CDPdiacylglycerol:sn-glycerol-3-phosphate 3-phosphatidyltransferase, EC 2.7.8.5
   Glycerol-3-phosphate + CDP-1,2-diisopentadecanoylglycerol => CMP + Diisopentadecanoylphosphatidylglycerophosphate  (cytosol)

131. isopentadecanoyl-Phosphatidylglycerophosphate phosphohydrolase, EC 3.1.3.27
   H2O + Diisopentadecanoylphosphatidylglycerophosphate => Phosphate + H+ + Diisopentadecanoylphosphatidylglycerol  (cytosol)

132. anteisopentadecanoyl-phosphatidate cytidylyltransferase, EC 2.7.7.41
   CTP + 1,2-dianteisopentadecanoyl-sn-glycerol 3-phosphate <=> PPi + CDP-1,2-dianteisopentadecanoylglycerol  (cytosol)

133. anteisopentadecanoyl-CDPdiacylglycerol-serine O-phosphatidyltransferase, EC 2.7.8.8
   L-Serine + CDP-1,2-dianteisopentadecanoylglycerol => CMP + H+ + Dianteisopentadecanoylphosphatidylserine  (cytosol)

134. anteisopentadecanoyl-CDPdiacylglycerol:sn-glycerol-3-phosphate 3-phosphatidyltransferase, EC 2.7.8.5
   Glycerol-3-phosphate + CDP-1,2-dianteisopentadecanoylglycerol => CMP + Dianteisopentadecanoylphosphatidylglycerophosphate  (cytosol)

135. anteisopentadecanoyl-Phosphatidylglycerophosphate phosphohydrolase, EC 3.1.3.27
   H2O + Dianteisopentadecanoylphosphatidylglycerophosphate => Phosphate + H+ + Dianteisopentadecanoylphosphatidylglycerol  (cytosol)

136. isohexadecanoyl-phosphatidate cytidylyltransferase, EC 2.7.7.41
   CTP + 1,2-diisohexadecanoyl-sn-glycerol 3-phosphate <=> PPi + CDP-1,2-diisohexadecanoylglycerol  (cytosol)

137. isohexadecanoyl-CDPdiacylglycerol-serine O-phosphatidyltransferase, EC 2.7.8.8
   L-Serine + CDP-1,2-diisohexadecanoylglycerol => CMP + H+ + Diisohexadecanoylphosphatidylserine  (cytosol)

138. isohexadecanoyl-CDPdiacylglycerol:sn-glycerol-3-phosphate 3-phosphatidyltransferase, EC 2.7.8.5
   Glycerol-3-phosphate + CDP-1,2-diisohexadecanoylglycerol => CMP + Diisohexadecanoylphosphatidylglycerophosphate  (cytosol)

139. isohexadecanoyl-Phosphatidylglycerophosphate phosphohydrolase, EC 3.1.3.27
   H2O + Diisohexadecanoylphosphatidylglycerophosphate => Phosphate + H+ + Diisohexadecanoylphosphatidylglycerol  (cytosol)

140. (S)-2-Aceto-2-hydroxybutanoate pyruvate-lyase (carboxylating), EC 2.2.1.6
   2-Oxobutyrate + 2-Hydroxyethyl-ThPP => TPP + 2-Aceto-2-hydroxybutanoate  (cytosol)

141. D-xylulose-5-phosphate:thiamin diphosphate, EC 2.2.1.1, 2.2.1.3
   TPP + D-Xylulose5-phosphate <=> Glyceraldehyde3-phosphate + 2-(1,2-Dihydroxyethyl)-TPP  (cytosol)

142. D-Sedoheptulose-7-phosphate:thiamin diphosphate, EC 2.2.1.1
   TPP + Sedoheptulose7-phosphate <=> ribose-5-phosphate + 2-(1,2-Dihydroxyethyl)-TPP  (cytosol)

143. thiamin diphosphatase, extracellular, EC 3.1.3.2
   2 H2O + TPP => 2 Phosphate + 2 H+ + Thiamin  (cytosol)

144. Taurodeoxycholate amidohydrolase, EC 3.5.1.24
   H2O + Taurodeoxycholate <=> Taurine + Deoxycholate  (cytosol)

145. D-Mannose-6-phosphate ketol-isomerase, EC 5.3.1.8
   D-mannose-6-phosphate <=> D-fructose-6-phosphate  (cytosol)

146. Pyrophosphate:D-fructose-6-phosphate 1-phosphotransferase, EC 2.7.1.90
   PPi + D-fructose-6-phosphate => Phosphate + H+ + D-fructose-1,6-bisphosphate  (cytosol)

147. D-Glucose-6-phosphate ketol-isomerase, EC 5.3.1.9
   D-glucose-6-phosphate <=> D-fructose-6-phosphate  (cytosol)

148. trans-1,2-dihydrobenzene-1,2-diol:NADP+ oxidoreductase, EC 1.3.1.20
   NADP + trans-1,2-Dihydrobenzene-1,2-diol => NADPH + H+ + Catechol  (cytosol)

149. 6-Phospho-beta-D-glucosyl-(1,4)-D-gluxose glucohydrolase, EC 3.2.1.86
   H2O + cellobiose 6-phoshate => D-Glucose + D-glucose-6-phosphate  (cytosol)

150. xylose isomerase, EC 5.3.1.5
   D-Glucose <=> D-Fructose  (cytosol)

151. ATP:D-fructose 6-phosphotransferase, EC 2.7.1.1, 2.7.1.4
   ATP + D-Fructose => ADP + D-fructose-6-phosphate  (cytosol)

152. Amylomaltase (maltohexaose), EC 2.4.1.25
   Maltose + Maltohexaose <=> D-Glucose + Maltoheptaose  (cytosol)

153. Glucokinase, EC 2.7.1.2
   ATP + D-Glucose => ADP + beta-D-Glucose 6-phosphate  (cytosol)

154. beta-glucosidase (methyl-alpha-D-glucoside), EC 3.2.1.21
   H2O + alpha-Methyl-D-glucoside <=> D-Glucose + Methanol  (cytosol)

155. beta-glucosidase, EC 3.2.1.21
   H2O + beta-Methylglucoside <=> D-Glucose + Methanol  (cytosol)

156. Hydorogen-peroxide:hydrogen-peroxide oxidoreductase, EC 1.11.1.6, 1.11.1.7
   H2O2 + Methanol => 2 H2O + Formaldehyde  (cytosol)

157. Protein-L-glutamate-O4-methyl-ester acylhydrolase, EC 3.1.1.61
   H2O + Protein glutamate methyl ester <=> H+ + Methanol + Protein glutamate  (cytosol)

158. S-Adenosyl-L-methionine:protein-L-glutamate O-methyltransferase, EC 2.1.1.80
   S-Adenosyl-L-methionine + Protein glutamate => S-Adenosyl-homocysteine + Protein glutamate methyl ester  (cytosol)

159. 1L-myo-Inositol-1-phosphate lyase (isomerizing), EC 5.5.1.4
   Inositol 1-phosphate <=> D-glucose-6-phosphate  (cytosol)

160. Glycerophosphodiester glycerophosphohydrolase, EC 3.1.4.46
   H2O + Glycerophosphodiester => Alcohol + Glycerol-3-phosphate  (cytosol)

161. thiol-containing-reductant:hydroperoxide oxidoreductase, EC 1.11.1.15
   H2O + Alcohol + R-S-S-R => 2 RSH + ROOH  (cytosol)

162. thiol-containing-reductant:hydroperoxide oxidoreductase, EC 1.11.1.15
   2 RSH + ROOH <=> H2O + ROH + R-S-S-R  (cytosol)

163. G3POA_BS, EC 2.3.1.15
   Glycerol-3-phosphate + 0.1 Palmitoyl-CoA + 0.03 strcoa + 0.03 Myristoyl-CoA + 0.07 fa11coa + 0.17 fa12coa + 0.01 fa1coa + 0.2 fa3coa + 0.34 fa4coa + 0.05 fa6coa <=> CoA + 0.01 1ag3p_BS  (cytosol)

164. glycerol-3-phosphate O-acyltransferase, EC 2.3.1.15
   Glycerol-3-phosphate + 0.1 Palmitoyl-CoA + 0.03 strcoa + 0.03 Myristoyl-CoA + 0.07 Iso-C17:0 CoA + 0.17 Anteiso-C17:0 CoA + 0.01 Iso-C14:0 CoA + 0.2 Iso-C15:0 CoA + 0.34 Anteiso-C15:0 CoA + 0.05 Iso-C16:0 CoA <=> CoA + 0.01 1ag3p_BS  (cytosol)

165. glycerol-3-phosphate acyltransferase (C12:0), EC 2.3.1.15
   Glycerol-3-phosphate + Dodecanoyl-ACP => ACP + 1-dodecanoyl-sn-glycerol 3-phosphate  (cytosol)

166. tetradecanoyl-ACP:[acyl-carrier-protein] transferase, EC 2.3.1.1
   CoA + Myristoyl-ACP <=> Myristoyl-CoA + ACP  (cytosol)

167. myristoyl-glycerol-3-phosphate O-acyltransferase, EC 2.3.1.15
   Glycerol-3-phosphate + Myristoyl-CoA => CoA + 1-tetradecanoyl-sn-glycerol 3-phosphate  (cytosol)

168. 1-tetradecanoyl-sn-glycerol 3-phosphate O-acyltransferase (n-C14:0), EC 2.3.1.51
   Myristoyl-ACP + 1-tetradecanoyl-sn-glycerol 3-phosphate => ACP + 1,2-ditetradecanoyl-sn-glycerol 3-phosphate  (cytosol)

169. acyl-[acyl-carrier-protein] synthetase (n-C14:0), EC 6.2.1.20
   ATP + H+ + Myristic acid + ACP <=> PPi + AMP + Myristoyl-ACP  (cytosol)

170. glycerol-3-phosphate acyltransferase (C14:0), EC 2.3.1.15
   Glycerol-3-phosphate + Myristoyl-ACP => ACP + 1-tetradecanoyl-sn-glycerol 3-phosphate  (cytosol)

171. acyl-[acyl-carrier-protein] synthetase  (n-C14:1), EC 6.2.1.20
   ATP + H+ + ACP + tetradecenoate <=> PPi + AMP + Tetradecenoyl-ACP  (cytosol)

172. 1-tetradec-7-enoyl-sn-glycerol 3-phosphate O-acyltransferase (n-C14:1), EC 2.3.1.51
   Tetradecenoyl-ACP + 1-tetradec-7-enoyl-sn-glycerol 3-phosphate <=> ACP + 1,2-ditetradec-7-enoyl-sn-glycerol 3-phosphate  (cytosol)

173. acyl-[acyl-carrier-protein] synthetase  (n-C16:0), EC 6.2.1.20
   ATP + H+ + Palmitate + ACP <=> PPi + AMP + Palmitoyl-ACP  (cytosol)

174. 1-hexadecanoyl-sn-glycerol 3-phosphate O-acyltransferase (n-C16:0), EC 2.3.1.51
   Palmitoyl-ACP + 1-hexadecanoyl-sn-glycerol 3-phosphate => ACP + 1,2-dihexadecanoyl-sn-glycerol 3-phosphate  (cytosol)

175. acyl-[acyl-carrier-protein] synthetase  (n-C16:1), EC 6.2.1.20
   ATP + H+ + ACP + hexadecenoate <=> PPi + AMP + Hexadecenoyl-ACP  (cytosol)

176. 1-hexadec-7-enoyl-sn-glycerol 3-phosphate O-acyltransferase (n-C16:1), EC 2.3.1.51
   Hexadecenoyl-ACP + 1-hexadec-9-enoyl-sn-glycerol 3-phosphate => ACP + 1,2-dihexadec-9-enoyl-sn-glycerol 3-phosphate  (cytosol)

177. acyl-[acyl-carrier-protein] synthetase  (n-C18:1), EC 6.2.1.20
   ATP + H+ + ACP + octadecenoate => PPi + AMP + Octadecenoyl-ACP  (cytosol)

178. 1-octadec-7-enoyl-sn-glycerol 3-phosphate O-acyltransferase (n-C18:1), EC 2.3.1.51
   Octadecenoyl-ACP + 1-octadec-11-enoyl-sn-glycerol 3-phosphate <=> ACP + 1,2-dioctadec-11-enoyl-sn-glycerol 3-phosphate  (cytosol)

179. acyl-[acyl-carrier-protein] synthetase  (n-C12:0), EC 6.2.1.20
   ATP + H+ + ddca + ACP <=> PPi + AMP + Dodecanoyl-ACP  (cytosol)

180. 1-tetradecanoyl-sn-glycerol 3-phosphate O-acyltransferase (n-C12:0), EC 2.3.1.51
   Dodecanoyl-ACP + 1-dodecanoyl-sn-glycerol 3-phosphate => ACP + 1,2-didodecanoyl-sn-glycerol 3-phosphate  (cytosol)